One subsystem of Klebsiella_SEED_model (itsamit/GCM), a genome-scale metabolic model of an organism or community that the file does not name: 15 reactions and 13 genes.
The model file names no subsystems; reactions are grouped by the subsystem or pathway that their identifiers have in BiGG, VMH, KEGG or MetaCyc, so a group may be only a fragment of its pathway.

1. 5 6 7 8 tetrahydrobiopterin NAD plus oxidoreductase, EC 1.5.1.34, 1.6.99.7
   NADH + H+ + Dihydrobiopterin <-> NAD + Tetrahydrobiopterin  (cytosol_0)
   Genes: fig|6666666.1000593.peg.2340

2. 5 6 7 8 tetrahydrobiopterin NADP plus oxidoreductase, EC 1.5.1.34
   NADPH + H+ + Dihydrobiopterin <-> NADP + Tetrahydrobiopterin  (cytosol_0)
   Genes: fig|6666666.1000593.peg.2340

3. chorismate:L-glutamine aminotransferase, EC 2.6.1.85
   L-Glutamine + Chorismate <-> L-Glutamate + ADC  (cytosol_0)
   Genes: fig|6666666.1000593.peg.1415 or fig|6666666.1000593.peg.3132 or fig|6666666.1000593.peg.3888

4. 7,8-dihydropteroate:L-glutamate ligase (ADP-forming), EC 6.3.2.12, 6.3.2.17
   ATP + L-Glutamate + Dihydropteroate -> ADP + Phosphate + H+ + Dihydrofolate  (cytosol_0)
   Genes: fig|6666666.1000593.peg.4470 and fig|6666666.1000593.peg.4470

5. Tetrahydrofolate:L-glutamate gamma-ligase (ADP-forming), EC 6.3.2.17
   ATP + L-Glutamate + Tetrahydrofolate -> ADP + Phosphate + H+ + THF-L-glutamate  (cytosol_0)
   Genes: fig|6666666.1000593.peg.4470 and fig|6666666.1000593.peg.4470

6. 4-amino-4-deoxychorismate pyruvate-lyase, EC 4.1.3.38
   ADC -> Pyruvate + H+ + ABEE  (cytosol_0)
   Genes: fig|6666666.1000593.peg.2926

7. 2 amino 4 hydroxy 6 hydroxymethyl 7 8 dihydropteridine diphosphate 4 aminobenzoate 2 amino 4 hydroxydihydropteridine 6 methenyltransferase, EC 2.5.1.15
   ABEE + 2-Amino-4-hydroxy-6-hydroxymethyl-7-8-dihydropteridinediphosphate -> PPi + H+ + Dihydropteroate  (cytosol_0)
   Genes: fig|6666666.1000593.peg.1577 or fig|6666666.1000593.peg.2672

8. 2 amino 4 hydroxy 6 hydroxymethyl 7 8 dihydropteridine 4 aminobenzoate 2 amino 4 hydroxydihydropteridine 6 methenyltransferase, EC 2.5.1.15
   ABEE + 6-hydroxymethyl <-> H2O + Dihydropteroate  (cytosol_0)
   Genes: fig|6666666.1000593.peg.1577 or fig|6666666.1000593.peg.2672

9. GTP 8 9 hydrolase, EC 3.5.4.16
   H2O + GTP -> Formamidopyrimidine nucleoside  (cytosol_0)
   Genes: fig|6666666.1000593.peg.4307 or fig|6666666.1000593.peg.4246

10. formamidopyrimidine nucleoside triphosphate amidohydrolase, EC 3.5.4.16
   H2O + Formamidopyrimidine nucleoside <-> Formate + H+ + 2,5-Diaminopyrimidine nucleoside  (cytosol_0)
   Genes: fig|6666666.1000593.peg.4307 or fig|6666666.1000593.peg.4246

11. 2 5 Diaminopyrimidine nucleoside triphosphate mutase, EC 3.5.4.16
   2,5-Diaminopyrimidine nucleoside <-> 2,5-Diamino-6-(5'-triphosphoryl-3',4'-trihydroxy-2'-oxopentyl)- amino-4-oxopyrimidine  (cytosol_0)
   Genes: fig|6666666.1000593.peg.4307 or fig|6666666.1000593.peg.4246

12. 2 Amino 4 hydroxy 6 erythro 1 2 3 trihydroxypropyl dihydropteridine triphosphate hydrolase, EC 3.5.4.16
   2,5-Diamino-6-(5'-triphosphoryl-3',4'-trihydroxy-2'-oxopentyl)- amino-4-oxopyrimidine -> H2O + 7,8-Dihydroneopterin  (cytosol_0)
   Genes: fig|6666666.1000593.peg.4307 or fig|6666666.1000593.peg.4246

13. 2 Amino 4 hydroxy 6 erythro 1 2 3 trihydroxypropyl dihydropteridine triphosphate phosphohydrolase alkaline optimum, EC 3.1.3.1
   3 H2O + 7,8-Dihydroneopterin -> 3 Phosphate + 3 H+ + Dihydroneopterin  (cytosol_0)
   Genes: fig|6666666.1000593.peg.2156

14. 2 amino 4 hydroxy 6 D erythro 1 2 3 trihydroxypropyl 7 8 dihydropteridine glycolaldehyde lyase, EC 4.1.2.25
   Dihydroneopterin <-> Glycolaldehyde + 6-hydroxymethyl  (cytosol_0)
   Genes: fig|6666666.1000593.peg.1683

15. ATP 2 amino 4 hydroxy 6 hydroxymethyl 7 8 dihydropteridine 6 pyrophosphotransferase, EC 2.7.6.3
   ATP + 6-hydroxymethyl <-> AMP + H+ + 2-Amino-4-hydroxy-6-hydroxymethyl-7-8-dihydropteridinediphosphate  (cytosol_0)
   Genes: fig|6666666.1000593.peg.134

Subsystem: Folate biosynthesis